One subsystem of Model Exported from COBRA Toolbox (emilpaulitz/PCM), a genome-scale metabolic model of an organism or community that the file does not name: 11 reactions and 6 genes.

reaction | equation | compartment | EC | gene rule | PMID
O-phospho-L-serine phosphohydrolase | H2O, water + O-Phosphoserine → Orthophosphate + Serine | chloroplast | 3.1.3.3 | ATN13_1G27380 | -
3-Phospho-D-glycerate:NAD+ 2-oxidoreductase | 3-Phosphoglycerate + NAD+ → NADH + H+, proton + 3-Phosphohydroxypyruvate | chloroplast | 1.1.1.95 | ATN13_1G26530 | -
3-Phospho-D-glycerate:NAD+ 2-oxidoreductase (reversible) | NADH + H+, proton + 3-Phosphohydroxypyruvate → 3-Phosphoglycerate + NAD+ | chloroplast | 1.1.1.95 | ATN13_1G26530 | -
3-Phospho-D-glycerate:NAD+ 2-oxidoreductase | 3-Phosphoglycerate + NAD+ → NADH + H+, proton + 3-Phosphohydroxypyruvate | chloroplast | 1.1.1.95 | ATN13_3G28720 | -
3-Phospho-D-glycerate:NAD+ 2-oxidoreductase (reversible) | NADH + H+, proton + 3-Phosphohydroxypyruvate → 3-Phosphoglycerate + NAD+ | chloroplast | 1.1.1.95 | ATN13_3G28720 | -
3-Phospho-D-glycerate:NAD+ 2-oxidoreductase | 3-Phosphoglycerate + NAD+ → NADH + H+, proton + 3-Phosphohydroxypyruvate | chloroplast | 1.1.1.95 | ATN13_4G41460 | -
3-Phospho-D-glycerate:NAD+ 2-oxidoreductase (reversible) | NADH + H+, proton + 3-Phosphohydroxypyruvate → 3-Phosphoglycerate + NAD+ | chloroplast | 1.1.1.95 | ATN13_4G41460 | -
3-Phosphoserine:2-oxoglutarate aminotransferase (reversible) | Glutamate + 3-Phosphohydroxypyruvate → alpha-Ketoglutarate, 2-Oxoglutarate + O-Phosphoserine | chloroplast | 2.6.1.52 | ATN13_2G17690 | -
3-Phosphoserine:2-oxoglutarate aminotransferase | alpha-Ketoglutarate, 2-Oxoglutarate + O-Phosphoserine → Glutamate + 3-Phosphohydroxypyruvate | chloroplast | 2.6.1.52 | ATN13_2G17690 | -
3-Phosphoserine:2-oxoglutarate aminotransferase (reversible) | Glutamate + 3-Phosphohydroxypyruvate → alpha-Ketoglutarate, 2-Oxoglutarate + O-Phosphoserine | chloroplast | 2.6.1.52 | ATN13_4G42860 | -
3-Phosphoserine:2-oxoglutarate aminotransferase | alpha-Ketoglutarate, 2-Oxoglutarate + O-Phosphoserine → Glutamate + 3-Phosphohydroxypyruvate | chloroplast | 2.6.1.52 | ATN13_4G42860 | -

Genes: ATN13_1G27380, ATN13_1G26530, ATN13_3G28720, ATN13_4G41460, ATN13_2G17690, ATN13_4G42860

Subsystem: MetaCyc:L-serine biosynthesis I